Path2Models BMID000000140834: Glycolysis / Gluconeogenesis
Organism: Synechococcus sp. (strain ATCC 27264 / PCC 7002 / PR-6)
35 reactions and 29 genes.
The model assigns no subsystems; reactions are grouped by the KEGG pathway of their KEGG reaction, so a group may be only a fragment of its pathway. Arrows are two-way because the pipeline did not curate directions.

- D-fructofuranose 1,6-bisphosphate(4-) ⇌ D-glyceraldehyde 3-phosphate + glycerone phosphate in the intracellular. D-fructose-1,6-bisphosphate D-glyceraldehyde-3-phosphate-lyase (glycerone-phosphate-forming) (EC 4.1.2.13), encoded by SYNPCC7002_A0010 or SYNPCC7002_A1352.
- H(+) + NADH(2-) + 3-phosphonato-D-glyceroyl phosphate(4-) ⇌ D-glyceraldehyde 3-phosphate + NAD(+) + phosphate in the intracellular. D-glyceraldehyde-3-phosphate:NAD+ oxidoreductase (phosphorylating) (EC 1.2.1.12, 1.2.1.13, 1.2.1.59), encoded by SYNPCC7002_A2697 or SYNPCC7002_A0106.
- glycerone phosphate ⇌ D-glyceraldehyde 3-phosphate in the intracellular. D-glyceraldehyde-3-phosphate aldose-ketose-isomerase (EC 5.3.1.1), encoded by SYNPCC7002_A0595.
- H(+) + 3-phosphonato-D-glyceroyl phosphate(4-) + NADPH ⇌ NADP(+) + D-glyceraldehyde 3-phosphate + phosphate in the intracellular. D-glyceraldehyde-3-phosphate:NADP+ oxidoreductase (phosphorylating) (EC 1.2.1.13, 1.2.1.59), encoded by SYNPCC7002_A0106 or SYNPCC7002_A2697.
- H(+) + NADPH + acetaldehyde ⇌ ethanol + NADP(+) in the intracellular. Ethanol:NADP+ oxidoreductase (EC 1.1.1.1, 1.1.1.184, 1.1.1.191, 1.1.1.2, 1.1.1.21, 1.1.1.215, 1.1.1.263, 1.1.1.265, 1.1.1.283, 1.1.1.71, 1.1.1.72, 1.1.1.79, 1.1.1.91), encoded by SYNPCC7002_A0868.
- H(+) + NADH(2-) + acetaldehyde ⇌ ethanol + NAD(+) in the intracellular. ethanol:NAD+ oxidoreductase (EC 1.1.1.1, 1.1.1.6, 1.1.1.71, 1.1.1.78), encoded by SYNPCC7002_A0868.
- 2 H(+) + 2 ferrocytochrome c + acetaldehyde ⇌ 2 ferricytochrome c + ethanol in the intracellular. ethanol:cytochrome c oxidoreductase (EC 1.1.2.8), encoded by SYNPCC7002_A0868.
- 2 H(+) + 2 a reduced cytochrome cL + acetaldehyde ⇌ ethanol + 2 Cytochrome cL in the intracellular. ethanol:cytochrome c oxidoreductase (EC 1.1.2.7), encoded by SYNPCC7002_A0868.
- H(+) + NADH(2-) + Enzyme N6-(lipoyl)lysine ⇌ dihydrolipoylprotein + NAD(+) in the intracellular. enzyme N6-(dihydrolipoyl)lysine:NAD+ oxidoreductase (EC 1.8.1.4), encoded by SYNPCC7002_A1126 or SYNPCC7002_A0110 or SYNPCC7002_A0353 or SYNPCC7002_A0655.
- dihydrolipoylprotein + acetyl-CoA(4-) ⇌ CoA + [Dihydrolipoyllysine-residue acetyltransferase] S-acetyldihydrolipoyllysine in the intracellular. acetyl-CoA:enzyme N6-(dihydrolipoyl)lysine S-acetyltransferase (EC 2.3.1.12), encoded by SYNPCC7002_A0110 or SYNPCC7002_A0353 or SYNPCC7002_A0655 or SYNPCC7002_A1126.
- H(+) + [Dihydrolipoyllysine-residue acetyltransferase] S-acetyldihydrolipoyllysine + Thiamine diphosphate ⇌ 2-Hydroxyethyl-ThPP + Enzyme N6-(lipoyl)lysine in the intracellular. R03270 (EC 1.2.4.1), encoded by SYNPCC7002_A0353 or SYNPCC7002_A0655 or SYNPCC7002_A0110 or SYNPCC7002_A1126.
- H(+) + H(+) + pyruvate + Thiamine diphosphate ⇌ CO(2) + 2-Hydroxyethyl-ThPP in the intracellular. pyruvate:thiamin diphosphate acetaldehydetransferase (decarboxylating) (EC 1.2.4.1, 2.2.1.6, 4.1.1.1), encoded by SYNPCC7002_A0353 or SYNPCC7002_A0655 or SYNPCC7002_A2704 or SYNPCC7002_A2770 or SYNPCC7002_A2797 or SYNPCC7002_A0110 or SYNPCC7002_A1126.
- H(+) + CO(2) + reduced ferredoxin + acetyl-CoA(4-) ⇌ CoA + oxidized ferredoxin + pyruvate in the intracellular. pyruvate:ferredoxin 2-oxidoreductase (CoA-acetylating) (EC 1.2.7.-, 1.2.7.1), encoded by SYNPCC7002_A0110 or SYNPCC7002_A0353 or SYNPCC7002_A0655 or SYNPCC7002_A1126 or SYNPCC7002_A1443.
- pyruvate + ATP ⇌ H(+) + ADP + phosphoenolpyruvate in the intracellular. ATP:pyruvate 2-O-phosphotransferase (EC 2.7.1.40), encoded by SYNPCC7002_A1658 or SYNPCC7002_A0814 or SYNPCC7002_A0250.
- H2O + phosphoenolpyruvate ⇌ 2-phospho-D-glycerate in the intracellular. 2-phospho-D-glycerate hydro-lyase (phosphoenolpyruvate-forming) (EC 4.2.1.11), encoded by SYNPCC7002_A0073.
- 3-phospho-D-glycerate ⇌ 2-phospho-D-glycerate in the intracellular. 2-Phospho-D-glycerate 2,3-phosphomutase (EC 5.4.2.1, 5.4.2.4), encoded by SYNPCC7002_A2233 or SYNPCC7002_A2560.
- CO(2) + ADP + phosphoenolpyruvate ⇌ ATP + oxaloacetate in the intracellular. ATP:oxaloacetate carboxy-lyase (transphosphorylating;phosphoenolpyruvate-forming) (EC 4.1.1.49), encoded by SYNPCC7002_A1414.
- H(+) + oxaloacetate + GTP ⇌ CO(2) + GDP(2-) + phosphoenolpyruvate in the intracellular. GTP:oxaloacetate carboxy-lyase (adding GTP;phosphoenolpyruvate-forming) (EC 4.1.1.32), encoded by SYNPCC7002_A1414.
- H(+) + CO(2) + phosphoenolpyruvate + IDP ⇌ ITP(3-) + oxaloacetate in the intracellular. ITP:oxaloacetate carboxy-lyase (adding ITP; phosphoenolpyruvate-forming) (EC 4.1.1.32, 4.1.1.49), encoded by SYNPCC7002_A1414.
- H(+) + D-fructofuranose 1,6-bisphosphate(4-) + ADP ⇌ ATP + beta-D-fructofuranose 6-phosphate(2-) in the intracellular. ATP:D-fructose-6-phosphate 1-phosphotransferase (EC 2.7.1.11), encoded by SYNPCC7002_A0162 or SYNPCC7002_A0329 or SYNPCC7002_A1301.
- H2O + D-fructofuranose 1,6-bisphosphate(4-) ⇌ beta-D-fructofuranose 6-phosphate(2-) + phosphate in the intracellular. D-Fructose-1,6-bisphosphate 1-phosphohydrolase (EC 3.1.3.11), encoded by SYNPCC7002_A0329 or SYNPCC7002_A1301 or SYNPCC7002_A0162.
- beta-D-fructofuranose 6-phosphate(2-) ⇌ alpha-D-glucose 6-phosphate(2-) in the intracellular. alpha-D-Glucose 6-phosphate ketol-isomerase (EC 5.3.1.9), encoded by SYNPCC7002_A0964.
- alpha-D-glucose 6-phosphate(2-) ⇌ beta-D-glucose 6-phosphate(2-) in the intracellular. alpha-D-Glucose 6-phosphate ketol-isomerase (EC 5.1.3.15, 5.3.1.9), encoded by SYNPCC7002_A0964 or SYNPCC7002_A0452.
- beta-D-fructofuranose 6-phosphate(2-) ⇌ beta-D-glucose 6-phosphate(2-) in the intracellular. D-glucose-6-phosphate aldose-ketose-isomerase (EC 5.3.1.9), encoded by SYNPCC7002_A0964.
- H(+) + beta-D-glucose 6-phosphate(2-) + ADP ⇌ beta-D-glucose + ATP in the intracellular. ATP:beta-D-glucose 6-phosphotransferase (EC 2.7.1.1, 2.7.1.2), encoded by SYNPCC7002_A2438.
- beta-D-glucose + an oligophosphate ⇌ an oligophosphate + beta-D-glucose 6-phosphate(2-) in the intracellular. Polyphosphate:D-glucose 6-phosphotransferase (EC 2.7.1.63), encoded by SYNPCC7002_A2438.
- an oligophosphate + alpha-D-glucose ⇌ an oligophosphate + alpha-D-glucose 6-phosphate(2-) in the intracellular. Polyphosphate:D-glucose 6-phosphotransferase (EC 2.7.1.63), encoded by SYNPCC7002_A2438.
- H(+) + alpha-D-glucose 6-phosphate(2-) + ADP ⇌ ATP + alpha-D-glucose in the intracellular. ATP:alpha-D-glucose 6-phosphotransferase (EC 2.7.1.1, 2.7.1.2), encoded by SYNPCC7002_A2438.
- H2O + alpha-D-glucose 6-phosphate(2-) ⇌ phosphate + alpha-D-glucose in the intracellular. alpha-D-Glucose 6-phosphate phosphohydrolase (EC 3.1.3.9), encoded by SYNPCC7002_A2438.
- H(+) + AMP + alpha-D-glucose 6-phosphate(2-) ⇌ ADP + alpha-D-glucose in the intracellular. ADP:D-glucose 6-phosphotransferase (EC 2.7.1.147), encoded by SYNPCC7002_A2438.
- H(+) + AMP + beta-D-glucose 6-phosphate(2-) ⇌ beta-D-glucose + ADP in the intracellular. ADP:D-glucose 6-phosphotransferase (EC 2.7.1.147), encoded by SYNPCC7002_A2438.
- H(+) + AMP + D-fructofuranose 1,6-bisphosphate(4-) ⇌ ADP + beta-D-fructofuranose 6-phosphate(2-) in the intracellular. ADP:D-fructose-6-phosphate 1-phosphotransferase (EC 2.7.1.146), encoded by SYNPCC7002_A0162 or SYNPCC7002_A0329 or SYNPCC7002_A1301.
- 3-phosphonato-D-glyceroyl phosphate(4-) + ADP ⇌ 3-phospho-D-glycerate + ATP in the intracellular. ATP:3-phospho-D-glycerate 1-phosphotransferase (EC 2.7.2.3), encoded by SYNPCC7002_A1585.
- diphosphate(3-) + AMP + acetyl-CoA(4-) ⇌ CoA + acetate + ATP in the intracellular. Acetate:CoA ligase (AMP-forming) (EC 6.2.1.1), encoded by SYNPCC7002_A1838.
- CoA + acetate + ATP ⇌ acetyl-CoA(4-) + ADP + phosphate in the intracellular. Acetate:CoA ligase (ADP-forming) (EC 6.2.1.13), encoded by SYNPCC7002_A1838.